Lipid phosphate phosphatase-related protein type 5 (gene LPPR5, UniProt Q32ZL2, HMDBP07320, locus 1p21.3); also called PRG-5, Phosphatidic acid phosphatase 2d, Plasticity-related gene 5 protein (part 9 of 11)

Organism: Homo sapiens

Associated metabolites
PA(22:6(4Z,7Z,10Z,13Z,16Z,19Z)/18:3(9,11,15)-OH(13)); PA(22:6(4Z,7Z,10Z,13Z,16Z,19Z)/18:3(9Z,12Z,15Z)); PA(22:6(4Z,7Z,10Z,13Z,16Z,19Z)/18:4(6Z,9Z,12Z,15Z)); PA(22:6(4Z,7Z,10Z,13Z,16Z,19Z)/20:0); PA(22:6(4Z,7Z,10Z,13Z,16Z,19Z)/20:1(11Z)); PA(22:6(4Z,7Z,10Z,13Z,16Z,19Z)/20:2(11Z,14Z)); PA(22:6(4Z,7Z,10Z,13Z,16Z,19Z)/20:3(5Z,11Z,14Z)-O(8,9)); PA(22:6(4Z,7Z,10Z,13Z,16Z,19Z)/20:3(5Z,8Z,11Z)); PA(22:6(4Z,7Z,10Z,13Z,16Z,19Z)/20:3(5Z,8Z,11Z)-O(14R,15S)); PA(22:6(4Z,7Z,10Z,13Z,16Z,19Z)/20:3(5Z,8Z,14Z)-O(11S,12R)); PA(22:6(4Z,7Z,10Z,13Z,16Z,19Z)/20:3(6,8,11)-OH(5)); PA(22:6(4Z,7Z,10Z,13Z,16Z,19Z)/20:3(8Z,11Z,14Z)); PA(22:6(4Z,7Z,10Z,13Z,16Z,19Z)/20:3(8Z,11Z,14Z)-2OH(5,6)); PA(22:6(4Z,7Z,10Z,13Z,16Z,19Z)/20:3(8Z,11Z,14Z)-O(5,6)); PA(22:6(4Z,7Z,10Z,13Z,16Z,19Z)/20:4(5E,8Z,12Z,14Z)-OH(11R)); PA(22:6(4Z,7Z,10Z,13Z,16Z,19Z)/20:4(5Z,7E,11Z,14Z)-OH(9)); PA(22:6(4Z,7Z,10Z,13Z,16Z,19Z)/20:4(5Z,8Z,10E,14Z)-OH(12S)); PA(22:6(4Z,7Z,10Z,13Z,16Z,19Z)/20:4(5Z,8Z,11Z,13E)+=O(15)); PA(22:6(4Z,7Z,10Z,13Z,16Z,19Z)/20:4(5Z,8Z,11Z,13E)-OH(15S)); PA(22:6(4Z,7Z,10Z,13Z,16Z,19Z)/20:4(5Z,8Z,11Z,14Z)); PA(22:6(4Z,7Z,10Z,13Z,16Z,19Z)/20:4(5Z,8Z,11Z,14Z)-OH(16R)); PA(22:6(4Z,7Z,10Z,13Z,16Z,19Z)/20:4(5Z,8Z,11Z,14Z)-OH(17)); PA(22:6(4Z,7Z,10Z,13Z,16Z,19Z)/20:4(5Z,8Z,11Z,14Z)-OH(18R)); PA(22:6(4Z,7Z,10Z,13Z,16Z,19Z)/20:4(5Z,8Z,11Z,14Z)-OH(19S)); PA(22:6(4Z,7Z,10Z,13Z,16Z,19Z)/20:4(5Z,8Z,11Z,14Z)-OH(20)); PA(22:6(4Z,7Z,10Z,13Z,16Z,19Z)/20:4(6E,8Z,11Z,13E)-2OH(5S,15S)); PA(22:6(4Z,7Z,10Z,13Z,16Z,19Z)/20:4(6E,8Z,11Z,14Z)+=O(5)); PA(22:6(4Z,7Z,10Z,13Z,16Z,19Z)/20:4(6E,8Z,11Z,14Z)-OH(5S)); PA(22:6(4Z,7Z,10Z,13Z,16Z,19Z)/20:4(6Z,8E,10E,14Z)-2OH(5S,12R)); PA(22:6(4Z,7Z,10Z,13Z,16Z,19Z)/20:4(7E,9E,11Z,13E)-3OH(5S,6R,15S)); PA(22:6(4Z,7Z,10Z,13Z,16Z,19Z)/20:4(8Z,11Z,14Z,17Z)); PA(22:6(4Z,7Z,10Z,13Z,16Z,19Z)/20:4(8Z,11Z,14Z,17Z)-2OH(5S,6R)); PA(22:6(4Z,7Z,10Z,13Z,16Z,19Z)/20:5(5Z,8Z,10E,14Z,17Z)-OH(12)); PA(22:6(4Z,7Z,10Z,13Z,16Z,19Z)/20:5(5Z,8Z,11Z,14Z,16E)-OH(18)); PA(22:6(4Z,7Z,10Z,13Z,16Z,19Z)/20:5(5Z,8Z,11Z,14Z,16E)-OH(18R)); PA(22:6(4Z,7Z,10Z,13Z,16Z,19Z)/20:5(5Z,8Z,11Z,14Z,17Z)); PA(22:6(4Z,7Z,10Z,13Z,16Z,19Z)/20:5(6E,8Z,11Z,14Z,17Z)-OH(5)); PA(22:6(4Z,7Z,10Z,13Z,16Z,19Z)/20:5(7Z,9Z,11E,13E,17Z)-3OH(5,6,15)); PA(22:6(4Z,7Z,10Z,13Z,16Z,19Z)/22:0); PA(22:6(4Z,7Z,10Z,13Z,16Z,19Z)/22:1(13Z)); PA(22:6(4Z,7Z,10Z,13Z,16Z,19Z)/22:2(13Z,16Z)); PA(22:6(4Z,7Z,10Z,13Z,16Z,19Z)/22:4(7Z,10Z,13Z,16Z)); PA(22:6(4Z,7Z,10Z,13Z,16Z,19Z)/22:5(4Z,7Z,10Z,13Z,16Z)); PA(22:6(4Z,7Z,10Z,13Z,16Z,19Z)/22:5(4Z,7Z,10Z,13Z,19Z)-O(16,17)); PA(22:6(4Z,7Z,10Z,13Z,16Z,19Z)/22:5(7Z,10Z,13Z,16Z,19Z)); PA(22:6(4Z,7Z,10Z,13Z,16Z,19Z)/22:6(4Z,7Z,10Z,12E,16Z,19Z)-OH(14)); PA(22:6(4Z,7Z,10Z,13Z,16Z,19Z)/22:6(4Z,7Z,10Z,13E,15E,19Z)-OH(17)); PA(22:6(4Z,7Z,10Z,13Z,16Z,19Z)/22:6(4Z,7Z,10Z,13Z,16Z,19Z)); PA(22:6(4Z,7Z,10Z,13Z,16Z,19Z)/22:6(4Z,7Z,11E,13Z,15E,19Z)-2OH(10S,17)); PA(22:6(4Z,7Z,10Z,13Z,16Z,19Z)/22:6(4Z,8Z,10Z,13Z,16Z,19Z)-OH(7)); PA(22:6(4Z,7Z,10Z,13Z,16Z,19Z)/22:6(5Z,7Z,10Z,13Z,16Z,19Z)-OH(4)); PA(22:6(4Z,7Z,10Z,13Z,16Z,19Z)/22:6(5Z,8E,10Z,13Z,15E,19Z)-2OH(7S, 17S)); PA(22:6(4Z,7Z,10Z,13Z,16Z,19Z)/24:0); PA(22:6(4Z,7Z,10Z,13Z,16Z,19Z)/24:1(15Z)); PA(22:6(4Z,7Z,10Z,13Z,16Z,19Z)/5-iso PGF2VI); PA(22:6(4Z,7Z,10Z,13Z,16Z,19Z)/6 keto-PGF1alpha); PA(22:6(4Z,7Z,10Z,13Z,16Z,19Z)/LTE4); PA(22:6(4Z,7Z,10Z,13Z,16Z,19Z)/PGD1); PA(22:6(4Z,7Z,10Z,13Z,16Z,19Z)/PGD2); PA(22:6(4Z,7Z,10Z,13Z,16Z,19Z)/PGE1); PA(22:6(4Z,7Z,10Z,13Z,16Z,19Z)/PGE2); PA(22:6(4Z,7Z,10Z,13Z,16Z,19Z)/PGF1alpha); PA(22:6(4Z,7Z,10Z,13Z,16Z,19Z)/PGF2alpha); PA(22:6(4Z,7Z,10Z,13Z,16Z,19Z)/PGJ2); PA(22:6(4Z,7Z,10Z,13Z,16Z,19Z)/TXB2); PA(22:6(4Z,7Z,11E,13Z,15E,19Z)-2OH(10S,17)/10:0); PA(22:6(4Z,7Z,11E,13Z,15E,19Z)-2OH(10S,17)/12:0); PA(22:6(4Z,7Z,11E,13Z,15E,19Z)-2OH(10S,17)/13:0); PA(22:6(4Z,7Z,11E,13Z,15E,19Z)-2OH(10S,17)/14:0); PA(22:6(4Z,7Z,11E,13Z,15E,19Z)-2OH(10S,17)/14:1(9Z)); PA(22:6(4Z,7Z,11E,13Z,15E,19Z)-2OH(10S,17)/15:0); PA(22:6(4Z,7Z,11E,13Z,15E,19Z)-2OH(10S,17)/16:0); PA(22:6(4Z,7Z,11E,13Z,15E,19Z)-2OH(10S,17)/16:1(9Z)); PA(22:6(4Z,7Z,11E,13Z,15E,19Z)-2OH(10S,17)/17:0); PA(22:6(4Z,7Z,11E,13Z,15E,19Z)-2OH(10S,17)/18:0); PA(22:6(4Z,7Z,11E,13Z,15E,19Z)-2OH(10S,17)/18:1(11Z)); PA(22:6(4Z,7Z,11E,13Z,15E,19Z)-2OH(10S,17)/18:1(9Z)); PA(22:6(4Z,7Z,11E,13Z,15E,19Z)-2OH(10S,17)/18:2(9Z,11Z)); PA(22:6(4Z,7Z,11E,13Z,15E,19Z)-2OH(10S,17)/18:2(9Z,12Z)); PA(22:6(4Z,7Z,11E,13Z,15E,19Z)-2OH(10S,17)/18:3(6Z,9Z,12Z)); PA(22:6(4Z,7Z,11E,13Z,15E,19Z)-2OH(10S,17)/18:3(9Z,12Z,15Z)); PA(22:6(4Z,7Z,11E,13Z,15E,19Z)-2OH(10S,17)/18:4(6Z,9Z,12Z,15Z)); PA(22:6(4Z,7Z,11E,13Z,15E,19Z)-2OH(10S,17)/19:0); PA(22:6(4Z,7Z,11E,13Z,15E,19Z)-2OH(10S,17)/19:2(10Z,13Z)); PA(22:6(4Z,7Z,11E,13Z,15E,19Z)-2OH(10S,17)/20:0); PA(22:6(4Z,7Z,11E,13Z,15E,19Z)-2OH(10S,17)/20:1(11Z)); PA(22:6(4Z,7Z,11E,13Z,15E,19Z)-2OH(10S,17)/20:2(11Z,14Z)); PA(22:6(4Z,7Z,11E,13Z,15E,19Z)-2OH(10S,17)/20:3(5Z,8Z,11Z)); PA(22:6(4Z,7Z,11E,13Z,15E,19Z)-2OH(10S,17)/20:3(8Z,11Z,14Z)); PA(22:6(4Z,7Z,11E,13Z,15E,19Z)-2OH(10S,17)/20:4(5Z,8Z,11Z,14Z)); PA(22:6(4Z,7Z,11E,13Z,15E,19Z)-2OH(10S,17)/20:4(8Z,11Z,14Z,17Z)); PA(22:6(4Z,7Z,11E,13Z,15E,19Z)-2OH(10S,17)/20:5(5Z,8Z,11Z,14Z,17Z)); PA(22:6(4Z,7Z,11E,13Z,15E,19Z)-2OH(10S,17)/21:0); PA(22:6(4Z,7Z,11E,13Z,15E,19Z)-2OH(10S,17)/22:0); PA(22:6(4Z,7Z,11E,13Z,15E,19Z)-2OH(10S,17)/22:1(13Z)); PA(22:6(4Z,7Z,11E,13Z,15E,19Z)-2OH(10S,17)/22:2(13Z,16Z)); PA(22:6(4Z,7Z,11E,13Z,15E,19Z)-2OH(10S,17)/22:4(7Z,10Z,13Z,16Z)); PA(22:6(4Z,7Z,11E,13Z,15E,19Z)-2OH(10S,17)/22:5(4Z,7Z,10Z,13Z,16Z)); PA(22:6(4Z,7Z,11E,13Z,15E,19Z)-2OH(10S,17)/22:5(7Z,10Z,13Z,16Z,19Z)); PA(22:6(4Z,7Z,11E,13Z,15E,19Z)-2OH(10S,17)/22:6(4Z,7Z,10Z,13Z,16Z,19Z)); PA(22:6(4Z,7Z,11E,13Z,15E,19Z)-2OH(10S,17)/24:0); PA(22:6(4Z,7Z,11E,13Z,15E,19Z)-2OH(10S,17)/24:1(15Z)); PA(22:6(4Z,7Z,11E,13Z,15E,19Z)-2OH(10S,17)/2:0); PA(22:6(4Z,7Z,11E,13Z,15E,19Z)-2OH(10S,17)/8:0); PA(22:6(4Z,7Z,11E,13Z,15E,19Z)-2OH(10S,17)/a-13:0); PA(22:6(4Z,7Z,11E,13Z,15E,19Z)-2OH(10S,17)/a-15:0); PA(22:6(4Z,7Z,11E,13Z,15E,19Z)-2OH(10S,17)/a-17:0); PA(22:6(4Z,7Z,11E,13Z,15E,19Z)-2OH(10S,17)/a-21:0); PA(22:6(4Z,7Z,11E,13Z,15E,19Z)-2OH(10S,17)/a-25:0); PA(22:6(4Z,7Z,11E,13Z,15E,19Z)-2OH(10S,17)/i-12:0); PA(22:6(4Z,7Z,11E,13Z,15E,19Z)-2OH(10S,17)/i-13:0); PA(22:6(4Z,7Z,11E,13Z,15E,19Z)-2OH(10S,17)/i-14:0); PA(22:6(4Z,7Z,11E,13Z,15E,19Z)-2OH(10S,17)/i-15:0); PA(22:6(4Z,7Z,11E,13Z,15E,19Z)-2OH(10S,17)/i-16:0); PA(22:6(4Z,7Z,11E,13Z,15E,19Z)-2OH(10S,17)/i-17:0); PA(22:6(4Z,7Z,11E,13Z,15E,19Z)-2OH(10S,17)/i-18:0); PA(22:6(4Z,7Z,11E,13Z,15E,19Z)-2OH(10S,17)/i-19:0); PA(22:6(4Z,7Z,11E,13Z,15E,19Z)-2OH(10S,17)/i-20:0); PA(22:6(4Z,7Z,11E,13Z,15E,19Z)-2OH(10S,17)/i-21:0); PA(22:6(4Z,7Z,11E,13Z,15E,19Z)-2OH(10S,17)/i-22:0); PA(22:6(4Z,7Z,11E,13Z,15E,19Z)-2OH(10S,17)/i-24:0); PA(22:6(4Z,7Z,11E,13Z,15E,19Z)-2OH(10S,17)/P-16:0); PA(22:6(4Z,8Z,10Z,13Z,16Z,19Z)-OH(7)/10:0); PA(22:6(4Z,8Z,10Z,13Z,16Z,19Z)-OH(7)/12:0); PA(22:6(4Z,8Z,10Z,13Z,16Z,19Z)-OH(7)/13:0); PA(22:6(4Z,8Z,10Z,13Z,16Z,19Z)-OH(7)/14:0); PA(22:6(4Z,8Z,10Z,13Z,16Z,19Z)-OH(7)/14:1(9Z)); PA(22:6(4Z,8Z,10Z,13Z,16Z,19Z)-OH(7)/15:0); PA(22:6(4Z,8Z,10Z,13Z,16Z,19Z)-OH(7)/16:0); PA(22:6(4Z,8Z,10Z,13Z,16Z,19Z)-OH(7)/16:1(9Z)); PA(22:6(4Z,8Z,10Z,13Z,16Z,19Z)-OH(7)/17:0); PA(22:6(4Z,8Z,10Z,13Z,16Z,19Z)-OH(7)/18:0); PA(22:6(4Z,8Z,10Z,13Z,16Z,19Z)-OH(7)/18:1(11Z)); PA(22:6(4Z,8Z,10Z,13Z,16Z,19Z)-OH(7)/18:1(9Z)); PA(22:6(4Z,8Z,10Z,13Z,16Z,19Z)-OH(7)/18:2(9Z,11Z)); PA(22:6(4Z,8Z,10Z,13Z,16Z,19Z)-OH(7)/18:2(9Z,12Z)); PA(22:6(4Z,8Z,10Z,13Z,16Z,19Z)-OH(7)/18:3(6Z,9Z,12Z)); PA(22:6(4Z,8Z,10Z,13Z,16Z,19Z)-OH(7)/18:3(9Z,12Z,15Z)); PA(22:6(4Z,8Z,10Z,13Z,16Z,19Z)-OH(7)/18:4(6Z,9Z,12Z,15Z)); PA(22:6(4Z,8Z,10Z,13Z,16Z,19Z)-OH(7)/19:0); PA(22:6(4Z,8Z,10Z,13Z,16Z,19Z)-OH(7)/19:2(10Z,13Z)); PA(22:6(4Z,8Z,10Z,13Z,16Z,19Z)-OH(7)/20:0); PA(22:6(4Z,8Z,10Z,13Z,16Z,19Z)-OH(7)/20:1(11Z)); PA(22:6(4Z,8Z,10Z,13Z,16Z,19Z)-OH(7)/20:2(11Z,14Z)); PA(22:6(4Z,8Z,10Z,13Z,16Z,19Z)-OH(7)/20:3(5Z,8Z,11Z)); PA(22:6(4Z,8Z,10Z,13Z,16Z,19Z)-OH(7)/20:3(8Z,11Z,14Z)); PA(22:6(4Z,8Z,10Z,13Z,16Z,19Z)-OH(7)/20:4(5Z,8Z,11Z,14Z)); PA(22:6(4Z,8Z,10Z,13Z,16Z,19Z)-OH(7)/20:4(8Z,11Z,14Z,17Z)); PA(22:6(4Z,8Z,10Z,13Z,16Z,19Z)-OH(7)/20:5(5Z,8Z,11Z,14Z,17Z)); PA(22:6(4Z,8Z,10Z,13Z,16Z,19Z)-OH(7)/21:0); PA(22:6(4Z,8Z,10Z,13Z,16Z,19Z)-OH(7)/22:0); PA(22:6(4Z,8Z,10Z,13Z,16Z,19Z)-OH(7)/22:1(13Z)); PA(22:6(4Z,8Z,10Z,13Z,16Z,19Z)-OH(7)/22:2(13Z,16Z)); PA(22:6(4Z,8Z,10Z,13Z,16Z,19Z)-OH(7)/22:4(7Z,10Z,13Z,16Z)); PA(22:6(4Z,8Z,10Z,13Z,16Z,19Z)-OH(7)/22:5(4Z,7Z,10Z,13Z,16Z)); PA(22:6(4Z,8Z,10Z,13Z,16Z,19Z)-OH(7)/22:5(7Z,10Z,13Z,16Z,19Z)); PA(22:6(4Z,8Z,10Z,13Z,16Z,19Z)-OH(7)/22:6(4Z,7Z,10Z,13Z,16Z,19Z)); PA(22:6(4Z,8Z,10Z,13Z,16Z,19Z)-OH(7)/24:0); PA(22:6(4Z,8Z,10Z,13Z,16Z,19Z)-OH(7)/24:1(15Z)); PA(22:6(4Z,8Z,10Z,13Z,16Z,19Z)-OH(7)/2:0); PA(22:6(4Z,8Z,10Z,13Z,16Z,19Z)-OH(7)/8:0); PA(22:6(4Z,8Z,10Z,13Z,16Z,19Z)-OH(7)/a-13:0); PA(22:6(4Z,8Z,10Z,13Z,16Z,19Z)-OH(7)/a-15:0); PA(22:6(4Z,8Z,10Z,13Z,16Z,19Z)-OH(7)/a-17:0); PA(22:6(4Z,8Z,10Z,13Z,16Z,19Z)-OH(7)/a-21:0); PA(22:6(4Z,8Z,10Z,13Z,16Z,19Z)-OH(7)/a-25:0); PA(22:6(4Z,8Z,10Z,13Z,16Z,19Z)-OH(7)/i-12:0); PA(22:6(4Z,8Z,10Z,13Z,16Z,19Z)-OH(7)/i-13:0); PA(22:6(4Z,8Z,10Z,13Z,16Z,19Z)-OH(7)/i-14:0); PA(22:6(4Z,8Z,10Z,13Z,16Z,19Z)-OH(7)/i-15:0); PA(22:6(4Z,8Z,10Z,13Z,16Z,19Z)-OH(7)/i-16:0); PA(22:6(4Z,8Z,10Z,13Z,16Z,19Z)-OH(7)/i-17:0); PA(22:6(4Z,8Z,10Z,13Z,16Z,19Z)-OH(7)/i-18:0); PA(22:6(4Z,8Z,10Z,13Z,16Z,19Z)-OH(7)/i-19:0); PA(22:6(4Z,8Z,10Z,13Z,16Z,19Z)-OH(7)/i-20:0); PA(22:6(4Z,8Z,10Z,13Z,16Z,19Z)-OH(7)/i-21:0); PA(22:6(4Z,8Z,10Z,13Z,16Z,19Z)-OH(7)/i-22:0); PA(22:6(4Z,8Z,10Z,13Z,16Z,19Z)-OH(7)/i-24:0); PA(22:6(4Z,8Z,10Z,13Z,16Z,19Z)-OH(7)/P-16:0); PA(22:6(5Z,7Z,10Z,13Z,16Z,19Z)-OH(4)/10:0); PA(22:6(5Z,7Z,10Z,13Z,16Z,19Z)-OH(4)/12:0); PA(22:6(5Z,7Z,10Z,13Z,16Z,19Z)-OH(4)/13:0); PA(22:6(5Z,7Z,10Z,13Z,16Z,19Z)-OH(4)/14:0); PA(22:6(5Z,7Z,10Z,13Z,16Z,19Z)-OH(4)/14:1(9Z)); PA(22:6(5Z,7Z,10Z,13Z,16Z,19Z)-OH(4)/15:0); PA(22:6(5Z,7Z,10Z,13Z,16Z,19Z)-OH(4)/16:0); PA(22:6(5Z,7Z,10Z,13Z,16Z,19Z)-OH(4)/16:1(9Z)); PA(22:6(5Z,7Z,10Z,13Z,16Z,19Z)-OH(4)/17:0); PA(22:6(5Z,7Z,10Z,13Z,16Z,19Z)-OH(4)/18:0); PA(22:6(5Z,7Z,10Z,13Z,16Z,19Z)-OH(4)/18:1(11Z)); PA(22:6(5Z,7Z,10Z,13Z,16Z,19Z)-OH(4)/18:1(9Z)); PA(22:6(5Z,7Z,10Z,13Z,16Z,19Z)-OH(4)/18:2(9Z,11Z)); PA(22:6(5Z,7Z,10Z,13Z,16Z,19Z)-OH(4)/18:2(9Z,12Z)); PA(22:6(5Z,7Z,10Z,13Z,16Z,19Z)-OH(4)/18:3(6Z,9Z,12Z)); PA(22:6(5Z,7Z,10Z,13Z,16Z,19Z)-OH(4)/18:3(9Z,12Z,15Z)); PA(22:6(5Z,7Z,10Z,13Z,16Z,19Z)-OH(4)/18:4(6Z,9Z,12Z,15Z)); PA(22:6(5Z,7Z,10Z,13Z,16Z,19Z)-OH(4)/19:0); PA(22:6(5Z,7Z,10Z,13Z,16Z,19Z)-OH(4)/19:2(10Z,13Z)); PA(22:6(5Z,7Z,10Z,13Z,16Z,19Z)-OH(4)/20:0); PA(22:6(5Z,7Z,10Z,13Z,16Z,19Z)-OH(4)/20:1(11Z)); PA(22:6(5Z,7Z,10Z,13Z,16Z,19Z)-OH(4)/20:2(11Z,14Z)); PA(22:6(5Z,7Z,10Z,13Z,16Z,19Z)-OH(4)/20:3(5Z,8Z,11Z)); PA(22:6(5Z,7Z,10Z,13Z,16Z,19Z)-OH(4)/20:3(8Z,11Z,14Z)); PA(22:6(5Z,7Z,10Z,13Z,16Z,19Z)-OH(4)/20:4(5Z,8Z,11Z,14Z)); PA(22:6(5Z,7Z,10Z,13Z,16Z,19Z)-OH(4)/20:4(8Z,11Z,14Z,17Z)); PA(22:6(5Z,7Z,10Z,13Z,16Z,19Z)-OH(4)/20:5(5Z,8Z,11Z,14Z,17Z)); PA(22:6(5Z,7Z,10Z,13Z,16Z,19Z)-OH(4)/21:0); PA(22:6(5Z,7Z,10Z,13Z,16Z,19Z)-OH(4)/22:0); PA(22:6(5Z,7Z,10Z,13Z,16Z,19Z)-OH(4)/22:1(13Z)); PA(22:6(5Z,7Z,10Z,13Z,16Z,19Z)-OH(4)/22:2(13Z,16Z)); PA(22:6(5Z,7Z,10Z,13Z,16Z,19Z)-OH(4)/22:4(7Z,10Z,13Z,16Z)); PA(22:6(5Z,7Z,10Z,13Z,16Z,19Z)-OH(4)/22:5(4Z,7Z,10Z,13Z,16Z)); PA(22:6(5Z,7Z,10Z,13Z,16Z,19Z)-OH(4)/22:5(7Z,10Z,13Z,16Z,19Z)); PA(22:6(5Z,7Z,10Z,13Z,16Z,19Z)-OH(4)/22:6(4Z,7Z,10Z,13Z,16Z,19Z)); PA(22:6(5Z,7Z,10Z,13Z,16Z,19Z)-OH(4)/24:0); PA(22:6(5Z,7Z,10Z,13Z,16Z,19Z)-OH(4)/24:1(15Z)); PA(22:6(5Z,7Z,10Z,13Z,16Z,19Z)-OH(4)/8:0); PA(22:6(5Z,7Z,10Z,13Z,16Z,19Z)-OH(4)/a-13:0); PA(22:6(5Z,7Z,10Z,13Z,16Z,19Z)-OH(4)/a-15:0); PA(22:6(5Z,7Z,10Z,13Z,16Z,19Z)-OH(4)/a-17:0); PA(22:6(5Z,7Z,10Z,13Z,16Z,19Z)-OH(4)/a-21:0); PA(22:6(5Z,7Z,10Z,13Z,16Z,19Z)-OH(4)/a-25:0); PA(22:6(5Z,7Z,10Z,13Z,16Z,19Z)-OH(4)/i-12:0); PA(22:6(5Z,7Z,10Z,13Z,16Z,19Z)-OH(4)/i-13:0); PA(22:6(5Z,7Z,10Z,13Z,16Z,19Z)-OH(4)/i-14:0); PA(22:6(5Z,7Z,10Z,13Z,16Z,19Z)-OH(4)/i-15:0); PA(22:6(5Z,7Z,10Z,13Z,16Z,19Z)-OH(4)/i-16:0); PA(22:6(5Z,7Z,10Z,13Z,16Z,19Z)-OH(4)/i-17:0); PA(22:6(5Z,7Z,10Z,13Z,16Z,19Z)-OH(4)/i-18:0); PA(22:6(5Z,7Z,10Z,13Z,16Z,19Z)-OH(4)/i-19:0); PA(22:6(5Z,7Z,10Z,13Z,16Z,19Z)-OH(4)/i-20:0); PA(22:6(5Z,7Z,10Z,13Z,16Z,19Z)-OH(4)/i-21:0); PA(22:6(5Z,7Z,10Z,13Z,16Z,19Z)-OH(4)/i-22:0); PA(22:6(5Z,7Z,10Z,13Z,16Z,19Z)-OH(4)/i-24:0); PA(22:6(5Z,7Z,10Z,13Z,16Z,19Z)-OH(4)/P-16:0); PA(22:6(5Z,8E,10Z,13Z,15E,19Z)-2OH(7S, 17S)/10:0); PA(22:6(5Z,8E,10Z,13Z,15E,19Z)-2OH(7S, 17S)/12:0); PA(22:6(5Z,8E,10Z,13Z,15E,19Z)-2OH(7S, 17S)/13:0); PA(22:6(5Z,8E,10Z,13Z,15E,19Z)-2OH(7S, 17S)/14:0); PA(22:6(5Z,8E,10Z,13Z,15E,19Z)-2OH(7S, 17S)/14:1(9Z)); PA(22:6(5Z,8E,10Z,13Z,15E,19Z)-2OH(7S, 17S)/15:0); PA(22:6(5Z,8E,10Z,13Z,15E,19Z)-2OH(7S, 17S)/16:0); PA(22:6(5Z,8E,10Z,13Z,15E,19Z)-2OH(7S, 17S)/16:1(9Z)); PA(22:6(5Z,8E,10Z,13Z,15E,19Z)-2OH(7S, 17S)/17:0); PA(22:6(5Z,8E,10Z,13Z,15E,19Z)-2OH(7S, 17S)/18:0); PA(22:6(5Z,8E,10Z,13Z,15E,19Z)-2OH(7S, 17S)/18:1(11Z)); PA(22:6(5Z,8E,10Z,13Z,15E,19Z)-2OH(7S, 17S)/18:1(9Z)); PA(22:6(5Z,8E,10Z,13Z,15E,19Z)-2OH(7S, 17S)/18:2(9Z,11Z)); PA(22:6(5Z,8E,10Z,13Z,15E,19Z)-2OH(7S, 17S)/18:2(9Z,12Z)); PA(22:6(5Z,8E,10Z,13Z,15E,19Z)-2OH(7S, 17S)/18:3(6Z,9Z,12Z)); PA(22:6(5Z,8E,10Z,13Z,15E,19Z)-2OH(7S, 17S)/18:3(9Z,12Z,15Z)); PA(22:6(5Z,8E,10Z,13Z,15E,19Z)-2OH(7S, 17S)/18:4(6Z,9Z,12Z,15Z)); PA(22:6(5Z,8E,10Z,13Z,15E,19Z)-2OH(7S, 17S)/19:0); PA(22:6(5Z,8E,10Z,13Z,15E,19Z)-2OH(7S, 17S)/19:2(10Z,13Z)); PA(22:6(5Z,8E,10Z,13Z,15E,19Z)-2OH(7S, 17S)/20:0); PA(22:6(5Z,8E,10Z,13Z,15E,19Z)-2OH(7S, 17S)/20:1(11Z)); PA(22:6(5Z,8E,10Z,13Z,15E,19Z)-2OH(7S, 17S)/20:2(11Z,14Z)); PA(22:6(5Z,8E,10Z,13Z,15E,19Z)-2OH(7S, 17S)/20:3(5Z,8Z,11Z)); PA(22:6(5Z,8E,10Z,13Z,15E,19Z)-2OH(7S, 17S)/20:3(8Z,11Z,14Z)); PA(22:6(5Z,8E,10Z,13Z,15E,19Z)-2OH(7S, 17S)/20:4(5Z,8Z,11Z,14Z)); PA(22:6(5Z,8E,10Z,13Z,15E,19Z)-2OH(7S, 17S)/20:4(8Z,11Z,14Z,17Z)); PA(22:6(5Z,8E,10Z,13Z,15E,19Z)-2OH(7S, 17S)/20:5(5Z,8Z,11Z,14Z,17Z)); PA(22:6(5Z,8E,10Z,13Z,15E,19Z)-2OH(7S, 17S)/21:0); PA(22:6(5Z,8E,10Z,13Z,15E,19Z)-2OH(7S, 17S)/22:0); PA(22:6(5Z,8E,10Z,13Z,15E,19Z)-2OH(7S, 17S)/22:1(13Z)); PA(22:6(5Z,8E,10Z,13Z,15E,19Z)-2OH(7S, 17S)/22:2(13Z,16Z)); PA(22:6(5Z,8E,10Z,13Z,15E,19Z)-2OH(7S, 17S)/22:4(7Z,10Z,13Z,16Z)); PA(22:6(5Z,8E,10Z,13Z,15E,19Z)-2OH(7S, 17S)/22:5(4Z,7Z,10Z,13Z,16Z)); PA(22:6(5Z,8E,10Z,13Z,15E,19Z)-2OH(7S, 17S)/22:5(7Z,10Z,13Z,16Z,19Z)); PA(22:6(5Z,8E,10Z,13Z,15E,19Z)-2OH(7S, 17S)/22:6(4Z,7Z,10Z,13Z,16Z,19Z)); PA(22:6(5Z,8E,10Z,13Z,15E,19Z)-2OH(7S, 17S)/24:0); PA(22:6(5Z,8E,10Z,13Z,15E,19Z)-2OH(7S, 17S)/24:1(15Z)); PA(22:6(5Z,8E,10Z,13Z,15E,19Z)-2OH(7S, 17S)/2:0); PA(22:6(5Z,8E,10Z,13Z,15E,19Z)-2OH(7S, 17S)/8:0); PA(22:6(5Z,8E,10Z,13Z,15E,19Z)-2OH(7S, 17S)/a-13:0); PA(22:6(5Z,8E,10Z,13Z,15E,19Z)-2OH(7S, 17S)/a-15:0); PA(22:6(5Z,8E,10Z,13Z,15E,19Z)-2OH(7S, 17S)/a-17:0); PA(22:6(5Z,8E,10Z,13Z,15E,19Z)-2OH(7S, 17S)/a-21:0); PA(22:6(5Z,8E,10Z,13Z,15E,19Z)-2OH(7S, 17S)/a-25:0); PA(22:6(5Z,8E,10Z,13Z,15E,19Z)-2OH(7S, 17S)/i-12:0); PA(22:6(5Z,8E,10Z,13Z,15E,19Z)-2OH(7S, 17S)/i-13:0); PA(22:6(5Z,8E,10Z,13Z,15E,19Z)-2OH(7S, 17S)/i-14:0); PA(22:6(5Z,8E,10Z,13Z,15E,19Z)-2OH(7S, 17S)/i-15:0); PA(22:6(5Z,8E,10Z,13Z,15E,19Z)-2OH(7S, 17S)/i-16:0); PA(22:6(5Z,8E,10Z,13Z,15E,19Z)-2OH(7S, 17S)/i-17:0); PA(22:6(5Z,8E,10Z,13Z,15E,19Z)-2OH(7S, 17S)/i-18:0); PA(22:6(5Z,8E,10Z,13Z,15E,19Z)-2OH(7S, 17S)/i-19:0); PA(22:6(5Z,8E,10Z,13Z,15E,19Z)-2OH(7S, 17S)/i-20:0); PA(22:6(5Z,8E,10Z,13Z,15E,19Z)-2OH(7S, 17S)/i-21:0); PA(22:6(5Z,8E,10Z,13Z,15E,19Z)-2OH(7S, 17S)/i-22:0); PA(22:6(5Z,8E,10Z,13Z,15E,19Z)-2OH(7S, 17S)/i-24:0); PA(22:6(5Z,8E,10Z,13Z,15E,19Z)-2OH(7S, 17S)/P-16:0); PA(24:0/14:0); PA(24:0/14:1(9Z)); PA(24:0/15:0); PA(24:0/16:0); PA(24:0/16:1(9Z)); PA(24:0/18:0); PA(24:0/18:1(11Z)); PA(24:0/18:1(12Z)-2OH(9,10)); PA(24:0/18:1(12Z)-O(9S,10R)); PA(24:0/18:1(9Z)); PA(24:0/18:1(9Z)-O(12,13)); PA(24:0/18:2(10E,12Z)+=O(9)); PA(24:0/18:2(9Z,11E)+=O(13)); PA(24:0/18:2(9Z,12Z)); PA(24:0/18:3(10,12,15)-OH(9)); PA(24:0/18:3(6Z,9Z,12Z)); PA(24:0/18:3(9,11,15)-OH(13)); PA(24:0/18:3(9Z,12Z,15Z)); PA(24:0/18:4(6Z,9Z,12Z,15Z)); PA(24:0/20:0); PA(24:0/20:1(11Z)); PA(24:0/20:2(11Z,14Z)); PA(24:0/20:3(5Z,11Z,14Z)-O(8,9)); PA(24:0/20:3(5Z,8Z,11Z)); PA(24:0/20:3(5Z,8Z,11Z)-O(14R,15S)); PA(24:0/20:3(5Z,8Z,14Z)-O(11S,12R)); PA(24:0/20:3(6,8,11)-OH(5)); PA(24:0/20:3(8Z,11Z,14Z)); PA(24:0/20:3(8Z,11Z,14Z)-2OH(5,6)); PA(24:0/20:3(8Z,11Z,14Z)-O(5,6)); PA(24:0/20:4(5E,8Z,12Z,14Z)-OH(11R)); PA(24:0/20:4(5Z,7E,11Z,14Z)-OH(9)); PA(24:0/20:4(5Z,8Z,10E,14Z)-OH(12S)); PA(24:0/20:4(5Z,8Z,11Z,13E)+=O(15)); PA(24:0/20:4(5Z,8Z,11Z,13E)-OH(15S)); PA(24:0/20:4(5Z,8Z,11Z,14Z)); PA(24:0/20:4(5Z,8Z,11Z,14Z)-OH(16R)); PA(24:0/20:4(5Z,8Z,11Z,14Z)-OH(17)); PA(24:0/20:4(5Z,8Z,11Z,14Z)-OH(18R)); PA(24:0/20:4(5Z,8Z,11Z,14Z)-OH(19S)); PA(24:0/20:4(5Z,8Z,11Z,14Z)-OH(20)); PA(24:0/20:4(6E,8Z,11Z,13E)-2OH(5S,15S)); PA(24:0/20:4(6E,8Z,11Z,14Z)+=O(5)); PA(24:0/20:4(6E,8Z,11Z,14Z)-OH(5S)); PA(24:0/20:4(6Z,8E,10E,14Z)-2OH(5S,12R)); PA(24:0/20:4(7E,9E,11Z,13E)-3OH(5S,6R,15S)); PA(24:0/20:4(8Z,11Z,14Z,17Z)); PA(24:0/20:4(8Z,11Z,14Z,17Z)-2OH(5S,6R)); PA(24:0/20:5(5Z,8Z,10E,14Z,17Z)-OH(12)); PA(24:0/20:5(5Z,8Z,11Z,14Z,16E)-OH(18)); PA(24:0/20:5(5Z,8Z,11Z,14Z,16E)-OH(18R)); PA(24:0/20:5(5Z,8Z,11Z,14Z,17Z)); PA(24:0/20:5(6E,8Z,11Z,14Z,17Z)-OH(5)); PA(24:0/20:5(7Z,9Z,11E,13E,17Z)-3OH(5,6,15)); PA(24:0/22:0); PA(24:0/22:1(13Z)); PA(24:0/22:2(13Z,16Z)); PA(24:0/22:4(7Z,10Z,13Z,16Z)); PA(24:0/22:5(4Z,7Z,10Z,13Z,16Z)); PA(24:0/22:5(4Z,7Z,10Z,13Z,19Z)-O(16,17)); PA(24:0/22:5(7Z,10Z,13Z,16Z,19Z)); PA(24:0/22:6(4Z,7Z,10Z,12E,16Z,19Z)-OH(14)); PA(24:0/22:6(4Z,7Z,10Z,13E,15E,19Z)-OH(17)); PA(24:0/22:6(4Z,7Z,10Z,13Z,16Z,19Z)); PA(24:0/22:6(4Z,7Z,11E,13Z,15E,19Z)-2OH(10S,17)); PA(24:0/22:6(4Z,8Z,10Z,13Z,16Z,19Z)-OH(7)); PA(24:0/22:6(5Z,7Z,10Z,13Z,16Z,19Z)-OH(4)); PA(24:0/22:6(5Z,8E,10Z,13Z,15E,19Z)-2OH(7S, 17S)); PA(24:0/24:0); PA(24:0/24:1(15Z)); PA(24:0/5-iso PGF2VI); PA(24:0/6 keto-PGF1alpha); PA(24:0/LTE4); PA(24:0/PGD1); PA(24:0/PGD2); PA(24:0/PGE1); PA(24:0/PGE2); PA(24:0/PGF1alpha); PA(24:0/PGF2alpha); PA(24:0/PGJ2); PA(24:0/TXB2); PA(24:1(15Z)/14:0); PA(24:1(15Z)/14:1(9Z)); PA(24:1(15Z)/15:0); PA(24:1(15Z)/16:0); PA(24:1(15Z)/16:1(9Z)); PA(24:1(15Z)/18:0); PA(24:1(15Z)/18:1(11Z)); PA(24:1(15Z)/18:1(12Z)-2OH(9,10)); PA(24:1(15Z)/18:1(12Z)-O(9S,10R)); PA(24:1(15Z)/18:1(9Z)); PA(24:1(15Z)/18:1(9Z)-O(12,13)); PA(24:1(15Z)/18:2(10E,12Z)+=O(9)); PA(24:1(15Z)/18:2(9Z,11E)+=O(13)); PA(24:1(15Z)/18:2(9Z,12Z)); PA(24:1(15Z)/18:3(10,12,15)-OH(9)); PA(24:1(15Z)/18:3(6Z,9Z,12Z)); PA(24:1(15Z)/18:3(9,11,15)-OH(13)); PA(24:1(15Z)/18:3(9Z,12Z,15Z)); PA(24:1(15Z)/18:4(6Z,9Z,12Z,15Z)); PA(24:1(15Z)/20:0); PA(24:1(15Z)/20:1(11Z)); PA(24:1(15Z)/20:2(11Z,14Z)); PA(24:1(15Z)/20:3(5Z,11Z,14Z)-O(8,9)); PA(24:1(15Z)/20:3(5Z,8Z,11Z)); PA(24:1(15Z)/20:3(5Z,8Z,11Z)-O(14R,15S)); PA(24:1(15Z)/20:3(5Z,8Z,14Z)-O(11S,12R)); PA(24:1(15Z)/20:3(6,8,11)-OH(5)); PA(24:1(15Z)/20:3(8Z,11Z,14Z)); PA(24:1(15Z)/20:3(8Z,11Z,14Z)-2OH(5,6)); PA(24:1(15Z)/20:3(8Z,11Z,14Z)-O(5,6)); PA(24:1(15Z)/20:4(5E,8Z,12Z,14Z)-OH(11R)); PA(24:1(15Z)/20:4(5Z,7E,11Z,14Z)-OH(9)); PA(24:1(15Z)/20:4(5Z,8Z,10E,14Z)-OH(12S)); PA(24:1(15Z)/20:4(5Z,8Z,11Z,13E)+=O(15)); PA(24:1(15Z)/20:4(5Z,8Z,11Z,13E)-OH(15S)); PA(24:1(15Z)/20:4(5Z,8Z,11Z,14Z)); PA(24:1(15Z)/20:4(5Z,8Z,11Z,14Z)-OH(16R)); PA(24:1(15Z)/20:4(5Z,8Z,11Z,14Z)-OH(17)); PA(24:1(15Z)/20:4(5Z,8Z,11Z,14Z)-OH(18R)); PA(24:1(15Z)/20:4(5Z,8Z,11Z,14Z)-OH(19S)); PA(24:1(15Z)/20:4(5Z,8Z,11Z,14Z)-OH(20)); PA(24:1(15Z)/20:4(6E,8Z,11Z,13E)-2OH(5S,15S)); PA(24:1(15Z)/20:4(6E,8Z,11Z,14Z)+=O(5)); PA(24:1(15Z)/20:4(6E,8Z,11Z,14Z)-OH(5S)); PA(24:1(15Z)/20:4(6Z,8E,10E,14Z)-2OH(5S,12R)); PA(24:1(15Z)/20:4(7E,9E,11Z,13E)-3OH(5S,6R,15S)); PA(24:1(15Z)/20:4(8Z,11Z,14Z,17Z)); PA(24:1(15Z)/20:4(8Z,11Z,14Z,17Z)-2OH(5S,6R)); PA(24:1(15Z)/20:5(5Z,8Z,10E,14Z,17Z)-OH(12)); PA(24:1(15Z)/20:5(5Z,8Z,11Z,14Z,16E)-OH(18)); PA(24:1(15Z)/20:5(5Z,8Z,11Z,14Z,16E)-OH(18R)); PA(24:1(15Z)/20:5(5Z,8Z,11Z,14Z,17Z)); PA(24:1(15Z)/20:5(6E,8Z,11Z,14Z,17Z)-OH(5)); PA(24:1(15Z)/20:5(7Z,9Z,11E,13E,17Z)-3OH(5,6,15)); PA(24:1(15Z)/22:0); PA(24:1(15Z)/22:1(13Z)); PA(24:1(15Z)/22:2(13Z,16Z)); PA(24:1(15Z)/22:4(7Z,10Z,13Z,16Z)); PA(24:1(15Z)/22:5(4Z,7Z,10Z,13Z,16Z)); PA(24:1(15Z)/22:5(4Z,7Z,10Z,13Z,19Z)-O(16,17)); PA(24:1(15Z)/22:5(7Z,10Z,13Z,16Z,19Z)); PA(24:1(15Z)/22:6(4Z,7Z,10Z,12E,16Z,19Z)-OH(14)); PA(24:1(15Z)/22:6(4Z,7Z,10Z,13E,15E,19Z)-OH(17)); PA(24:1(15Z)/22:6(4Z,7Z,10Z,13Z,16Z,19Z)); PA(24:1(15Z)/22:6(4Z,7Z,11E,13Z,15E,19Z)-2OH(10S,17)); PA(24:1(15Z)/22:6(4Z,8Z,10Z,13Z,16Z,19Z)-OH(7)); PA(24:1(15Z)/22:6(5Z,7Z,10Z,13Z,16Z,19Z)-OH(4)); PA(24:1(15Z)/22:6(5Z,8E,10Z,13Z,15E,19Z)-2OH(7S, 17S)); PA(24:1(15Z)/24:0); PA(24:1(15Z)/24:1(15Z)); PA(24:1(15Z)/5-iso PGF2VI); PA(24:1(15Z)/6 keto-PGF1alpha); PA(24:1(15Z)/LTE4); PA(24:1(15Z)/PGD1); PA(24:1(15Z)/PGD2); PA(24:1(15Z)/PGE1); PA(24:1(15Z)/PGE2); PA(24:1(15Z)/PGF1alpha); PA(24:1(15Z)/PGF2alpha); PA(24:1(15Z)/PGJ2); PA(24:1(15Z)/TXB2); PA(2:0/18:1(12Z)-2OH(9,10)); PA(2:0/18:1(12Z)-O(9S,10R)); PA(2:0/18:1(9Z)-O(12,13)); PA(2:0/18:2(10E,12Z)+=O(9)); PA(2:0/18:2(9Z,11E)+=O(13)); PA(2:0/18:3(10,12,15)-OH(9)); PA(2:0/18:3(9,11,15)-OH(13)); PA(2:0/20:3(5Z,11Z,14Z)-O(8,9)); PA(2:0/20:3(5Z,8Z,11Z)-O(14R,15S)); PA(2:0/20:3(5Z,8Z,14Z)-O(11S,12R)); PA(2:0/20:3(6,8,11)-OH(5)); PA(2:0/20:3(8Z,11Z,14Z)-2OH(5,6)); PA(2:0/20:3(8Z,11Z,14Z)-O(5,6)); PA(2:0/20:4(5E,8Z,12Z,14Z)-OH(11R)); PA(2:0/20:4(5Z,7E,11Z,14Z)-OH(9)); PA(2:0/20:4(5Z,8Z,10E,14Z)-OH(12S)); PA(2:0/20:4(5Z,8Z,11Z,13E)+=O(15)); PA(2:0/20:4(5Z,8Z,11Z,13E)-OH(15S)); PA(2:0/20:4(5Z,8Z,11Z,14Z)-OH(16R)); PA(2:0/20:4(5Z,8Z,11Z,14Z)-OH(17)); PA(2:0/20:4(5Z,8Z,11Z,14Z)-OH(18R)); PA(2:0/20:4(5Z,8Z,11Z,14Z)-OH(19S)); PA(2:0/20:4(5Z,8Z,11Z,14Z)-OH(20)); PA(2:0/20:4(6E,8Z,11Z,13E)-2OH(5S,15S)); PA(2:0/20:4(6E,8Z,11Z,14Z)+=O(5)); PA(2:0/20:4(6E,8Z,11Z,14Z)-OH(5S)); PA(2:0/20:4(6Z,8E,10E,14Z)-2OH(5S,12R)); PA(2:0/20:4(7E,9E,11Z,13E)-3OH(5S,6R,15S)); PA(2:0/20:5(5Z,8Z,10E,14Z,17Z)-OH(12)); PA(2:0/20:5(5Z,8Z,11Z,14Z,16E)-OH(18)); PA(2:0/20:5(5Z,8Z,11Z,14Z,16E)-OH(18R)); PA(2:0/20:5(6E,8Z,11Z,14Z,17Z)-OH(5)); PA(2:0/20:5(7Z,9Z,11E,13E,17Z)-3OH(5,6,15)); PA(2:0/22:5(4Z,7Z,10Z,13Z,19Z)-O(16,17)); PA(2:0/22:6(4Z,7Z,10Z,12E,16Z,19Z)-OH(14)); PA(2:0/22:6(4Z,7Z,10Z,13E,15E,19Z)-OH(17)); PA(2:0/22:6(4Z,7Z,11E,13Z,15E,19Z)-2OH(10S,17)); PA(2:0/22:6(4Z,8Z,10Z,13Z,16Z,19Z)-OH(7)); PA(2:0/22:6(5Z,7Z,10Z,13Z,16Z,19Z)-OH(4)); PA(2:0/22:6(5Z,8E,10Z,13Z,15E,19Z)-2OH(7S, 17S)); PA(2:0/5-iso PGF2VI); PA(2:0/6 keto-PGF1alpha); PA(2:0/LTE4); PA(2:0/PGD1); PA(2:0/PGD2); PA(2:0/PGE1); PA(2:0/PGE2); PA(2:0/PGF1alpha); PA(2:0/PGF2alpha); PA(2:0/PGJ2); PA(2:0/TXB2); PA(5-iso PGF2VI/10:0); PA(5-iso PGF2VI/12:0); PA(5-iso PGF2VI/13:0); PA(5-iso PGF2VI/14:0); PA(5-iso PGF2VI/14:1(9Z)); PA(5-iso PGF2VI/15:0); PA(5-iso PGF2VI/16:0); PA(5-iso PGF2VI/17:0); PA(5-iso PGF2VI/18:0); PA(5-iso PGF2VI/18:1(11Z)); PA(5-iso PGF2VI/18:1(9Z)); PA(5-iso PGF2VI/18:2(9Z,11Z)); PA(5-iso PGF2VI/18:2(9Z,12Z)); PA(5-iso PGF2VI/18:3(6Z,9Z,12Z)); PA(5-iso PGF2VI/18:3(9Z,12Z,15Z))